Alternate Carbon, Levulinate Metabolism in an organism or community that the file does not name
Subsystem of SRR9222442.asm1 (Gibbons-Lab/2021_microbiome_course_data), a genome-scale metabolic model of an organism or community that the file does not name. It holds 8 reactions and 2 genes.
The model file names no subsystems; reactions are grouped by the subsystem or pathway that their identifiers have in BiGG, VMH, KEGG or MetaCyc, so a group may be only a fragment of its pathway.

1. 4 Hydroxypentanoate CoA ligase (4HPTNCOAL)
   4 Hydroxypentanoate + ATP + Coenzyme A → 4 Hydroxypentanoyl CoA + AMP + Diphosphate  (cytosol)
   Genes: k141_2_75

2. 4 Hydroxypentanoyl CoA kinase (4HPTNCOAK)
   4 Hydroxypentanoyl CoA + ATP → 4 Phosphooxypentanoyl CoA + ADP + H+  (cytosol)

3. 4 (Phosphooxy pentanoyl CoA mutase (4POPCOAM)
   4 Phosphooxypentanoyl CoA → 3 Pentenoyl CoA + Phosphate  (cytosol)

4. 4 (Phosphooxy pentanoyl CoA mutase (4POPCOAM2)
   3 Pentenoyl CoA ⇌ 2 Pentenoyl CoA  (cytosol)

5. 4 (Phosphooxy pentanoyl CoA mutase (4POPCOAM3)
   2 Pentenoyl CoA + H2O → 3-Hydroxypentoyl-CoA  (cytosol)

6. Levulinate CoA ligase (LEVUACOAL)
   4 Oxopentanoate + ATP + Coenzyme A → 4 Oxopentanoyl CoA + AMP + Diphosphate  (cytosol)
   Genes: k141_2_75

7. 4 Oxopentanoyl CoA 4 dehydrogenase (NAD) (4OXPTCOADHx)
   4 Oxopentanoyl CoA + H+ + Nicotinamide adenine dinucleotide - reduced → 4 Hydroxypentanoyl CoA + Nicotinamide adenine dinucleotide  (cytosol)
   Genes: k141_645_194

8. 4 Oxopentanoyl CoA 4 dehydrogenase (NADP) (4OXPTCOADHy)
   4 Oxopentanoyl CoA + H+ + Nicotinamide adenine dinucleotide phosphate - reduced → 4 Hydroxypentanoyl CoA + Nicotinamide adenine dinucleotide phosphate  (cytosol)
   Genes: k141_645_194